# Glycine, serine and threonine metabolism - Streptomyces sp. S1D4-11
KEGG pathway stsd00260
Organism: Streptomyces sp. S1D4-11 (Prokaryotes > Bacteria > Actinomycetota > Streptomyces)
Derived from the reference map by orthology, which does not show that the pathway is active here.
Class: Metabolism > Amino acid metabolism

Threonine biosynthesis, aspartate => homoserine => threonine (module M00018, complete in this genome)
1) L-Aspartate => 4-Phospho-L-aspartate. ATP + L-Aspartate <=> ADP + 4-Phospho-L-aspartate (R00480, EC 2.7.2.4). Catalysed by aspartate kinase: HEP87_29360.
2) 4-Phospho-L-aspartate => L-Aspartate 4-semialdehyde. L-Aspartate 4-semialdehyde + Orthophosphate + NADP+ <=> 4-Phospho-L-aspartate + NADPH + H+ (R02291, EC 1.2.1.11). Catalysed by aspartate-semialdehyde dehydrogenase: HEP87_20335, HEP87_29365.
3) L-Aspartate 4-semialdehyde <=> L-Homoserine. L-Homoserine + NAD+ <=> L-Aspartate 4-semialdehyde + NADH + H+ (R01773, EC 1.1.1.3). Catalysed by homoserine dehydrogenase: HEP87_35330. Alternatively: L-Homoserine + NADP+ <=> L-Aspartate 4-semialdehyde + NADPH + H+ (R01775, EC 1.1.1.3). Catalysed by homoserine dehydrogenase: HEP87_35330.
4) L-Homoserine => O-Phospho-L-homoserine. ATP + L-Homoserine <=> ADP + O-Phospho-L-homoserine (R01771, EC 2.7.1.39). Catalysed by homoserine kinase: thrB (HEP87_35340).
5) O-Phospho-L-homoserine => L-Threonine. O-Phospho-L-homoserine + H2O <=> L-Threonine + Orthophosphate (R01466, EC 4.2.3.1). Catalysed by threonine synthase: thrC (HEP87_25220), HEP87_33970, thrC (HEP87_35335).

Ectoine biosynthesis, aspartate => ectoine (module M00033, complete in this genome)
1) L-Aspartate => 4-Phospho-L-aspartate. Reaction R00480 (HEP87_29360), as in step 1 of module M00018.
2) 4-Phospho-L-aspartate => L-Aspartate 4-semialdehyde. Reaction R02291 (HEP87_20335, HEP87_29365), as in step 2 of module M00018.
3) L-Aspartate 4-semialdehyde => L-2,4-Diaminobutanoate. L-Glutamate + L-Aspartate 4-semialdehyde <=> 2-Oxoglutarate + L-2,4-Diaminobutanoate (R06977, EC 2.6.1.76). Catalysed by diaminobutyrate-2-oxoglutarate transaminase: ectB (HEP87_15030), HEP87_38050.
4) L-2,4-Diaminobutanoate => N(gamma)-Acetyldiaminobutyrate. L-2,4-Diaminobutanoate + Acetyl-CoA <=> N(gamma)-Acetyldiaminobutyrate + CoA (R06978, EC 2.3.1.178). Catalysed by L-2,4-diaminobutyric acid acetyltransferase: ectA (HEP87_15025).
5) N(gamma)-Acetyldiaminobutyrate => Ectoine. N(gamma)-Acetyldiaminobutyrate <=> H2O + Ectoine (R06979, EC 4.2.1.108). Catalysed by L-ectoine synthase: HEP87_15035.

Serine biosynthesis, glycerate-3P => serine (module M00020, complete in this genome)
1) 3-Phospho-D-glycerate <=> 3-Phosphonooxypyruvate. 3-Phospho-D-glycerate + NAD+ <=> 3-Phosphonooxypyruvate + NADH + H+ (R01513, EC 1.1.1.95). Catalysed by D-3-phosphoglycerate dehydrogenase / 2-oxoglutarate reductase: serA (HEP87_36225), HEP87_52245.
2) 3-Phosphonooxypyruvate <=> O-Phospho-L-serine. O-Phospho-L-serine + 2-Oxoglutarate <=> 3-Phosphonooxypyruvate + L-Glutamate (R04173, EC 2.6.1.52). Catalysed by phosphoserine aminotransferase: serC (HEP87_24930).
3) O-Phospho-L-serine => L-Serine. O-Phospho-L-serine + H2O <=> L-Serine + Orthophosphate (R00582, EC 3.1.3.3). Catalysed by phosphoserine phosphatase: serB (HEP87_14620), HEP87_27305.

Betaine biosynthesis, choline => betaine (module M00555, complete in this genome)
1) Choline => Betaine aldehyde. Choline + Acceptor <=> Betaine aldehyde + Reduced acceptor (R01025, EC 1.1.99.1). Catalysed by choline dehydrogenase: HEP87_05810.
2) Betaine aldehyde => Betaine. Betaine aldehyde + NAD+ + H2O <=> Betaine + NADH + 2 H+ (R02565, EC 1.2.1.8). Catalysed by betaine-aldehyde dehydrogenase: HEP87_32415, HEP87_36995, HEP87_37105. Alternatively: Betaine aldehyde + NADP+ + H2O <=> Betaine + NADPH + 2 H+ (R02566, EC 1.2.1.8). Catalysed by betaine-aldehyde dehydrogenase: HEP87_32415, HEP87_36995, HEP87_37105.

Cysteine biosynthesis, homocysteine + serine => cysteine (module M00338, complete in this genome)
1) L-Serine + L-Homocysteine => L-Cystathionine. L-Serine + L-Homocysteine <=> L-Cystathionine + H2O (R01290, EC 4.2.1.22). Catalysed by cystathionine beta-synthase: HEP87_22985.
2) L-Cystathionine <=> L-Cysteine. L-Cystathionine + H2O <=> L-Cysteine + Ammonia + 2-Oxobutanoate (R01001, EC 4.4.1.1). Catalysed by cystathionine gamma-lyase: HEP87_27285.

Betaine degradation, bacteria, betaine => pyruvate (module M00975, partly present)
1) Betaine => N,N-Dimethylglycine. Reaction R13016. No gene is listed for this step.
2) N,N-Dimethylglycine => Sarcosine. Reaction R01564 or R01565 or R13028. No gene is listed for this step.
3) Sarcosine => Glycine. Sarcosine + H2O + Oxygen <=> Glycine + Formaldehyde + Hydrogen peroxide (R00610, EC 1.5.3.1). Catalysed by sarcosine oxidase, subunit alpha: HEP87_58625. Alternatively: Sarcosine + Tetrahydrofolate + Oxygen <=> Glycine + 5,10-Methylenetetrahydrofolate + Hydrogen peroxide (R12967, EC 1.5.3.24). Catalysed by sarcosine oxidase, subunit alpha: HEP87_58625.
4) Glycine <=> L-Serine. 5,10-Methylenetetrahydrofolate + Glycine + H2O <=> Tetrahydrofolate + L-Serine (R00945, EC 2.1.2.1). Catalysed by glycine hydroxymethyltransferase: glyA (HEP87_05715), HEP87_32525, glyA (HEP87_35385), glyA (HEP87_35980).
5) L-Serine => Pyruvate. L-Serine <=> Pyruvate + Ammonia (R00220, EC 4.3.1.19). Catalysed by threonine dehydratase: ilvA (HEP87_33330).

Glycine cleavage system (module M00621, partly present)
1) Glycine + Lipoylprotein <=> [Protein]-S8-aminomethyldihydrolipoyllysine + CO2 (R03425, EC 1.4.4.2). Catalysed by glycine cleavage system P protein (glycine dehydrogenase): gcvP (HEP87_11865).
2) [Protein]-S8-aminomethyldihydrolipoyllysine + Tetrahydrofolate => Dihydrolipoylprotein + 5,10-Methylenetetrahydrofolate + Ammonia. Reaction R04125. No gene is listed for this step.
3) Dihydrolipoylprotein => Lipoylprotein. Dihydrolipoylprotein + NAD+ <=> Lipoylprotein + NADH + H+ (R03815, EC 1.8.1.4). Catalysed by dihydrolipoyl dehydrogenase: lpdA (HEP87_07215), lpdA (HEP87_16955).
4) From the substrate of step 2: Glycine + Tetrahydrofolate => Ammonia + 5,10-Methylenetetrahydrofolate. Glycine + Tetrahydrofolate + NAD+ <=> 5,10-Methylenetetrahydrofolate + Ammonia + CO2 + NADH + H+ (R01221, EC 1.4.1.27). Catalysed by glycine cleavage system P protein (glycine dehydrogenase): gcvP; dihydrolipoyl dehydrogenase: lpdA; glycine cleavage system H protein: HEP87_05720, gcvH (HEP87_35985), gcvH (HEP87_48300).

Further reactions
Ectoine => 5-Hydroxyectoine. Ectoine + 2-Oxoglutarate + Oxygen <=> 5-Hydroxyectoine + Succinate + CO2 (R08050, EC 1.14.11.55). Catalysed by ectoine hydroxylase: thpD (HEP87_15040).
L-Threonine <=> Glycine. L-Threonine <=> Glycine + Acetaldehyde (R00751, EC 4.1.2.48). Catalysed by threonine aldolase: HEP87_09380, HEP87_57635.
Aminoacetone => Methylglyoxal. Aminoacetone + H2O + Oxygen <=> Methylglyoxal + Ammonia + Hydrogen peroxide (R02529, EC 1.4.3.21). Catalysed by primary-amine oxidase: HEP87_39420.
Glycine <=> L-Allothreonine. L-Allothreonine <=> Glycine + Acetaldehyde (R06171, EC 4.1.2.48). Catalysed by threonine aldolase: HEP87_09380, HEP87_57635.
L-Threonine => 2-Oxobutanoate. L-Threonine <=> 2-Oxobutanoate + Ammonia (R00996, EC 4.3.1.19). Catalysed by threonine dehydratase: ilvA.
L-Threonine => L-2-Amino-3-oxobutanoic acid. L-Threonine + NAD+ <=> L-2-Amino-3-oxobutanoic acid + NADH + H+ (R01465, EC 1.1.1.103). Catalysed by threonine 3-dehydrogenase: tdh (HEP87_45040).
L-Serine => L-Cysteine. L-Serine + Hydrogen sulfide <=> L-Cysteine + H2O (R00891, EC 4.2.1.22). Catalysed by cystathionine beta-synthase: HEP87_22985.
L-Serine => Phosphatidylserine. CDP-diacylglycerol + L-Serine <=> CMP + Phosphatidylserine (R01800, EC 2.7.8.8). Catalysed by CDP-diacylglycerol---serine O-phosphatidyltransferase: pssA (HEP87_42390).
L-Serine => L-Tryptophan. L-Serine + Indoleglycerol phosphate <=> L-Tryptophan + D-Glyceraldehyde 3-phosphate + H2O (R02722, EC 4.2.1.20). Catalysed by tryptophan synthase alpha chain: trpA (HEP87_16215); tryptophan synthase beta chain: trpB (HEP87_16220).
2-Phospho-D-glycerate <=> 3-Phospho-D-glycerate (R01518, EC 5.4.2.11). Catalysed by 2,3-bisphosphoglycerate-dependent phosphoglycerate mutase: HEP87_25530; 2,3-bisphosphoglycerate-dependent phosphoglycerate mutase: HEP87_11320.

Other genes on the map
HEP87_00750

Modules complete in this genome
Serine biosynthesis, glycerate-3P => serine (M00020)
Ectoine biosynthesis, aspartate => ectoine (M00033)
Cysteine biosynthesis, homocysteine + serine => cysteine (M00338)
Threonine biosynthesis, aspartate => homoserine => threonine (M00018)
Betaine biosynthesis, choline => betaine (M00555)
